One subsystem of Gut microbiome atlas model msp_0517, a genome-scale metabolic model of Bacteroidales bacterium H10 (metagenomic species pangenome msp_0517): 7 reactions.
The model file names no subsystems; reactions are grouped by the subsystem or pathway that their identifiers have in BiGG, VMH, KEGG or MetaCyc, so a group may be only a fragment of its pathway.

1. ATP:D-glucose 6-phosphotransferase, EC 2.7.1.1, 2.7.1.2
   ATP + D-Glucose → ADP + D-glucose-6-phosphate  (cytosol)

2. 1D-myo-inositol-3-phosphate lyase (isomerizing), EC 5.5.1.4
   D-glucose-6-phosphate ⇌ Inositol 3-phosphate  (cytosol)

3. 1D-myo-Inositol 3-phosphate phosphahydrolase, EC 3.1.3.25
   H2O + Inositol 3-phosphate → Phosphate + H+ + L-Inositol  (cytosol)

4. dTTP:alpha-D-glucose-1-phosphate thymidylyltransferase, EC 2.7.7.24, 2.7.7.33
   Glucose-1-phosphate + TTP ⇌ PPi + dTDPglucose  (cytosol)

5. dTDPglucose 4,6-hydro-lyase, EC 4.2.1.46
   dTDPglucose → H2O + dTDP-4-oxo-6-deoxy-D-glucose  (cytosol)

6. dTDP-4-dehydro-6-deoxy-D-glucose 3,5-epimerase, EC 5.1.3.13
   dTDP-4-oxo-6-deoxy-D-glucose ⇌ dTDP-4-oxo-L-rhamnose  (cytosol)

7. dTDP-6-deoxy-L-mannose:NADP+ 4-oxidoreductase, EC 1.1.1.133
   NADPH + H+ + dTDP-4-oxo-L-rhamnose → NADP + dTDP-rhamnose  (cytosol)

Subsystem: Streptomycin biosynthesis